One subsystem of AGORA2 Streptococcus mutans TCI 242, a genome-scale metabolic model of Streptococcus mutans TCI 242, version 2.01: 48 reactions and 45 genes.

1. Adenylate Kinase, EC 2.7.4.3
   AMP + ATP <-> 2 ADP  (cytosol)
   Genes: KAM_RS0108975 or I6L88_RS07980

2. Adenylate Cyclase, EC 4.6.1.1
   ATP -> 3,5-cyclic AMP(1-) + Diphosphate  (cytosol)
   Genes: (KAM_RS0104690 or I6L88_RS04170) or (I6L88_RS04170 or KAM_RS0104690)

3. ADPribose Diphosphatase, EC 3.6.1.13
   ADPribose + H2O -> AMP + 2 H+ + alpha-D-Ribose 5-phosphate  (cytosol)
   Genes: I6L88_RS01585 or WP_002263556.1 or KAM_RS0107355 or KAM_RS0106380

4. Adenylosuccinate Synthase, EC 6.3.4.4
   L-aspartate + GTP + IMP -> N6-(1,2-Dicarboxyethyl)-AMP + GDP + 2 H+ + phosphate  (cytosol)
   Genes: KAM_RS0101130 or WP_002262728.1

5. 3, 5-Bisphosphate Nucleotidase, EC 3.1.3.7, 3.1.3.97
   H2O + adenosine 3,5-bismonophosphate(4-) -> AMP + phosphate  (cytosol)

6. ATPcytidine 5-Phosphotransferase, EC 2.7.1.213, 2.7.1.48
   ATP + Cytidine -> ADP + CMP + H+  (cytosol)
   Genes: KAM_RS0106230 or WP_002262709.1

7. cytidine kinase (GTP), EC 2.7.1.213, 2.7.1.48
   Cytidine + GTP -> CMP + GDP + H+  (cytosol)
   Genes: KAM_RS0106230 or WP_002262709.1

8. ITPcytidine 5-phosphotransferase, EC 2.7.4.14
   Cytidine + ITP(3-) -> CMP + H+ + IDP(3-)  (cytosol)
   Genes: cmk or KAM_RS0103105

9. Cytidylate Kinase (CMP), EC 2.7.4.14, 2.7.4.25
   ATP + CMP <-> ADP + CDP  (cytosol)
   Genes: KAM_RS0103105 or cmk

10. Ribonucleoside-Diphosphate Reductase (CDP), EC 1.17.4.1
   CDP + Reduced thioredoxin -> dCDP + H2O + Oxidized thioredoxin  (cytosol)
   Genes: KAM_RS0102965 and KAM_RS0102970 and KAM_RS0107930

11. Cytidylate Kinase (dCMP), EC 2.7.4.13, 2.7.4.14, 2.7.4.25
   ATP + dCMP <-> ADP + dCDP  (cytosol)
   Genes: cmk or KAM_RS0103105

12. Deoxyguanylate Kinase (dGMP:ATP), EC 2.7.4.12, 2.7.4.13, 2.7.4.8
   ATP + dGMP <-> ADP + dGDP  (cytosol)
   Genes: (KAM_RS0102095 or gmk) or (gmk or KAM_RS0102095)

13. Deoxyuridine Kinase (ATP:Deoxyuridine), EC 2.7.1.145, 2.7.1.21
   ATP + Deoxyuridine -> ADP + dUMP + H+  (cytosol)
   Genes: KAM_RS0104870 or WP_002262254.1

14. Thymidylate Synthase, EC 2.1.1.45
   dUMP + 5,10-Methylenetetrahydrofolate -> 7,8-Dihydrofolate + dTMP  (cytosol)
   Genes: KAM_RS0104185 or WP_002263663.1

15. DTMP Kinase, EC 2.7.4.12, 2.7.4.13, 2.7.4.9
   ATP + dTMP -> ADP + dTDP  (cytosol)
   Genes: KAM_RS0107500 or WP_002262681.1

16. Nucleoside-Diphosphate Kinase (ATP:dTDP), EC 2.7.4.6
   ATP + dTDP <-> ADP + dTTP  (cytosol)

17. ATP:dUMP Phosphotransferase, EC 3.2.1.18
   ATP + dUMP <-> ADP + dUDP  (cytosol)
   Genes: KAM_RS0102095 or gmk

18. Deoxyuridine Phosphorylase, EC 2.4.2.1, 2.4.2.2, 2.4.2.3, 2.4.2.4
   Deoxyuridine + phosphate <-> 2-Deoxy-D-ribose 1-phosphate + uracil  (cytosol)
   Genes: (KAM_RS0105540 or KAM_RS0105530) or (KAM_RS0105040 or WP_002262219.1) or (WP_002263213.1 or deoD)

19. Guanylate Kinase (GMP:ATP), EC 2.7.4.8
   ATP + GMP <-> ADP + GDP  (cytosol)
   Genes: (KAM_RS0102095 or gmk) or (gmk or KAM_RS0102095)

20. IMP Dehydrogenase, EC 1.1.1.205
   H2O + IMP + NAD+ -> H+ + NADH + Xanthosine 5-phosphate  (cytosol)
   Genes: KAM_RS0109675 or WP_002262457.1

21. 5-Nucleotidase (XMP), EC 3.1.3.5
   H2O + Xanthosine 5-phosphate -> phosphate + xanthosine  (cytosol)
   Genes: KAM_RS0105455

22. Purine-Nucleoside Phosphorylase (Xanthosine), EC 2.4.2.-, 2.4.2.1
   phosphate + xanthosine <-> alpha-D-Ribose 1-phosphate + Xanthine  (cytosol)
   Genes: (KAM_RS0105530 or KAM_RS0105540) or (WP_002263213.1 or deoD)

23. Purine-Nucleoside Phosphorylase (Adenosine), EC 2.4.2.1
   Adenosine + phosphate <-> Adenine + alpha-D-Ribose 1-phosphate  (cytosol)
   Genes: (KAM_RS0105530 or KAM_RS0105540) or (WP_002263213.1 or deoD)

24. Guanosine Aminohydrolase, EC 3.5.4.15
   Guanosine + H2O + H+ <-> Ammonium + xanthosine  (cytosol)
   Genes: KAM_RS0105700 or WP_002263181.1

25. Nucleoside-Diphosphate Kinase (ATP:GDP), EC 2.7.4.6
   ATP + GDP <-> ADP + GTP  (cytosol)

26. Nucleoside-Diphosphate Kinase (ATP:UDP), EC 2.7.4.6
   ATP + UDP <-> ADP + UTP  (cytosol)

27. CTP Synthase (NH3), EC 6.3.4.2
   ATP + Ammonium + UTP -> ADP + CTP + 2 H+ + phosphate  (cytosol)
   Genes: KAM_RS0100420 or (KAM_RS0101425 or WP_019319346.1)

28. ribonucleoside-triphosphate reductase (CTP), EC 1.17.4.2
   CTP + Reduced thioredoxin -> dCTP + H2O + Oxidized thioredoxin  (cytosol)
   Genes: KAM_RS0109300

29. UTPcytidine 5-phosphotransferase, EC 2.7.1.48
   Cytidine + UTP -> CMP + H+ + UDP  (cytosol)
   Genes: KAM_RS0106230 or WP_002262709.1

30. ribonucleoside-triphosphate reductase (UTP), EC 1.17.4.2
   Reduced thioredoxin + UTP -> dUTP + H2O + Oxidized thioredoxin  (cytosol)
   Genes: KAM_RS0109300

31. ATP:nucleoside-phosphate phosphotransferase
   ATP + Nucleoside phosphate <-> ADP + Nucleoside diphosphate  (cytosol)
   Genes: KAM_RS0102095 or gmk

32. 5-Nucleotidase (dAMP), EC 3.1.3.5, 3.1.3.89
   dAMP(2-) + H2O -> 2-deoxyadenosine + phosphate  (cytosol)
   Genes: KAM_RS0105455

33. Deoxyadenosine Deaminase, EC 3.5.4.4
   2-deoxyadenosine + H2O + H+ -> Deoxyinosine + Ammonium  (cytosol)
   Genes: KAM_RS0105855 or WP_002267283.1

34. 5-Nucleotidase (AMP), EC 3.1.3.5
   AMP + H2O -> Adenosine + phosphate  (cytosol)
   Genes: KAM_RS0105455

35. Adenosine Kinase, EC 2.7.1.20, 2.7.1.74
   Adenosine + ATP -> ADP + AMP + H+  (cytosol)
   Genes: WP_002310474.1 or KAM_RS0107255

36. 5-Nucleotidase (dGMP), EC 3.1.3.5, 3.1.3.89
   dGMP + H2O -> Deoxyguanosine + phosphate  (cytosol)
   Genes: KAM_RS0105455

37. 5-Nucleotidase (GMP), EC 3.1.3.5
   GMP + H2O -> Guanosine + phosphate  (cytosol)
   Genes: KAM_RS0105455

38. Ribonucleoside-Diphosphate Reductase (ADP), EC 1.17.4.1
   ADP + Reduced thioredoxin -> dADP + H2O + Oxidized thioredoxin  (cytosol)
   Genes: KAM_RS0107930 and KAM_RS0102970 and KAM_RS0102965

39. guanylate kinase (GMPdATP), EC 2.7.4.8
   dATP + GMP <-> dADP + GDP  (cytosol)
   Genes: gmk or KAM_RS0102095

40. ATP:AMP Phosphotransferase Ec:2.7.4.11
   ATP + dAMP(2-) <-> ADP + dADP  (cytosol)
   Genes: I6L88_RS07980 or KAM_RS0108975

41. Ribonucleoside-Diphosphate Reductase (GDP), EC 1.17.4.1
   GDP + Reduced thioredoxin -> dGDP + H2O + Oxidized thioredoxin  (cytosol)
   Genes: KAM_RS0102970 and KAM_RS0107930 and KAM_RS0102965

42. Ribonucleoside-Diphosphate Reductase (UDP), EC 1.17.4.1
   Reduced thioredoxin + UDP -> dUDP + H2O + Oxidized thioredoxin  (cytosol)
   Genes: KAM_RS0102965 and KAM_RS0102970 and KAM_RS0107930

43. ribonucleoside-triphosphate reductase (ATP), EC 1.17.4.2
   ATP + Reduced thioredoxin -> dATP + H2O + Oxidized thioredoxin  (cytosol)
   Genes: KAM_RS0109300

44. ribonucleoside-triphosphate reductase (GTP), EC 1.17.4.2
   GTP + Reduced thioredoxin -> dGTP + H2O + Oxidized thioredoxin  (cytosol)
   Genes: KAM_RS0109300

45. Nucleoside triphosphate tripolyhydrolase, EC 3.1.5.1
   dGTP + H2O -> Deoxyguanosine + triphosphate(5-)  (cytosol)
   Genes: KAM_RS0103205

46. adenylate kinase (Inorganic triphosphate), EC 2.7.4.3
   AMP + triphosphate(5-) <-> ADP + Diphosphate  (cytosol)
   Genes: KAM_RS0108975 or I6L88_RS07980

47. Thymidine Kinase (ATP:Thymidine), EC 2.7.1.145, 2.7.1.21
   ATP + Thymidine -> ADP + dTMP + H+  (cytosol)
   Genes: WP_002262254.1 or KAM_RS0104870

48. UMP Kinase, EC 2.7.4.14, 2.7.4.22, 2.7.4.4
   ATP + UMP <-> ADP + UDP  (cytosol)
   Genes: (KAM_RS0108975 or I6L88_RS07980) or (gmk or KAM_RS0102095)

Subsystem: Nucleotide interconversion